Transport in Bifidobacterium longum DJO10A
Subsystem of Bifidobacterium longum DJO10A (maitevs/proyecto_redes), a genome-scale metabolic model of Bifidobacterium longum DJO10A. It holds 72 reactions and 54 genes.
The model file names no subsystems; reactions are grouped by the subsystem or pathway that their identifiers have in BiGG, VMH, KEGG or MetaCyc, so a group may be only a fragment of its pathway.

- N-acetyl-D-glucosamine [extracellular] + Phosphoenolpyruvate [cytosol] -> N-acetyl-D-glucosamine 6-phosphate(2-) [cytosol] + Pyruvate [cytosol]. N-Acetyl-D-glucosamine transport via PEP:Pyr PTS, encoded by 6666666.58915.peg.1256.
- Arbutin [extracellular] + Phosphoenolpyruvate [cytosol] -> Arbutin 6-phosphate [cytosol] + Pyruvate [cytosol]. Arbutin transport via PEP:Pyr PTS, encoded by 6666666.58915.peg.1817 and 6666666.58915.peg.1256 and 6666666.58915.peg.1817 and 6666666.58915.peg.1817.
- D-Fructose [extracellular] + Phosphoenolpyruvate [cytosol] -> D-Fructose 1-phosphate [cytosol] + Pyruvate [cytosol]. D-fructose transport via PEP:Pyr PTS, encoded by 6666666.58915.peg.1256.
- Galactitol [extracellular] + Phosphoenolpyruvate [cytosol] -> Galactitol 1-phosphate [cytosol] + Pyruvate [cytosol]. Galactitol transport via PEP:Pyr PTS, encoded by 6666666.58915.peg.1256.
- D-Glucosamine [extracellular] + Phosphoenolpyruvate [cytosol] -> D-Glucosamine 6-phosphate [cytosol] + Pyruvate [cytosol]. D-glucosamine transport via PEP:Pyr PTS, encoded by 6666666.58915.peg.1256.
- D-glucose [extracellular] + Phosphoenolpyruvate [cytosol] -> D-Glucose 6-phosphate [cytosol] + Pyruvate [cytosol]. D-glucose transport via PEP:Pyr PTS, encoded by 6666666.58915.peg.1256.
- Maltose [extracellular] + Phosphoenolpyruvate [cytosol] -> Maltose 6-phosphate [cytosol] + Pyruvate [cytosol]. Maltose transport via PEP:Pyr PTS, encoded by 6666666.58915.peg.1256.
- D-Mannose [extracellular] + Phosphoenolpyruvate [cytosol] -> D-Mannose 6-phosphate [cytosol] + Pyruvate [cytosol]. D-mannose transport via PEP:Pyr PTS, encoded by 6666666.58915.peg.1256.
- D-Mannitol [extracellular] + Phosphoenolpyruvate [cytosol] -> D-Mannitol 1-phosphate [cytosol] + Pyruvate [cytosol]. Mannitol transport via PEP:Pyr PTS, encoded by 6666666.58915.peg.1256.
- Phosphoenolpyruvate [cytosol] + Salicin [extracellular] -> Pyruvate [cytosol] + Salicin 6-phosphate [cytosol]. Salicin transport via PEP:Pyr PTS, encoded by 6666666.58915.peg.1817 and 6666666.58915.peg.1256 and 6666666.58915.peg.1817 and 6666666.58915.peg.1817.
- Phosphoenolpyruvate [cytosol] + Sucrose [extracellular] -> Pyruvate [cytosol] + Sucrose 6-phosphate [cytosol]. Sucrose transport via PEP:Pyr PTS, encoded by 6666666.58915.peg.1256.
- Phosphoenolpyruvate [cytosol] + Trehalose [extracellular] -> Pyruvate [cytosol] + Alpha,alpha-Trehalose 6-phosphate [cytosol]. Trehalose transport via PEP:Pyr PTS (EC 2.7.1.69), encoded by 6666666.58915.peg.1256.
- L-arabinose [extracellular] + ATP-energy [cytosol] + Water [cytosol] -> ADP [cytosol] + L-arabinose [cytosol] + Proton [cytosol] + Hydrogenphosphate [cytosol]. L-arabinose transport via ABC system (EC 3.6.3.17), encoded by 6666666.58915.peg.1919 or 6666666.58915.peg.1918 or 6666666.58915.peg.1917 or ((6666666.58915.peg.1556 or 6666666.58915.peg.1534) and (6666666.58915.peg.1553 or 6666666.58915.peg.1532 or 6666666.58915.peg.1539 or 6666666.58915.peg.1537) and (6666666.58915.peg.1533 or 6666666.58915.peg.1555 or 6666666.58915.peg.1541 or 6666666.58915.peg.1932)).
- L-arabinose [extracellular] + Proton [extracellular] <-> L-arabinose [cytosol] + Proton [cytosol]. L-arabinose transport via proton symport, encoded by 6666666.58915.peg.1048.
- ATP-energy [cytosol] + D-glucose [extracellular] + Water [cytosol] -> ADP [cytosol] + D-glucose [cytosol] + Proton [cytosol] + Hydrogenphosphate [cytosol]. D-glucose transport via ABC system (EC 3.6.3.17), encoded by (6666666.58915.peg.1556 or 6666666.58915.peg.1534) and (6666666.58915.peg.1553 or 6666666.58915.peg.1532 or 6666666.58915.peg.1539 or 6666666.58915.peg.1537) and (6666666.58915.peg.1533 or 6666666.58915.peg.1555 or 6666666.58915.peg.1541 or 6666666.58915.peg.1932).
- ATP-energy [cytosol] + Water [cytosol] + Maltohexaose [extracellular] -> ADP [cytosol] + Proton [cytosol] + Maltohexaose [cytosol] + Hydrogenphosphate [cytosol]. Maltohexaose transport via ABC system, encoded by 6666666.58915.peg.1513 or 6666666.58915.peg.1931 or 6666666.58915.peg.1933.
- ATP-energy [cytosol] + Water [cytosol] + Maltotriose [extracellular] -> ADP [cytosol] + Proton [cytosol] + Maltotriose [cytosol] + Hydrogenphosphate [cytosol]. Maltotriose transport via ABC system (EC 3.6.3), encoded by 6666666.58915.peg.1931 and 6666666.58915.peg.1513 and 6666666.58915.peg.1933.
- ATP-energy [cytosol] + Water [cytosol] + Maltose [extracellular] -> ADP [cytosol] + Proton [cytosol] + Maltose [cytosol] + Hydrogenphosphate [cytosol]. Maltose transport via ABC system (EC 3.6.3.19), encoded by 6666666.58915.peg.1513 or 6666666.58915.peg.222 or (6666666.58915.peg.1931 and 6666666.58915.peg.1933) or ((6666666.58915.peg.1556 or 6666666.58915.peg.1534) and (6666666.58915.peg.1553 or 6666666.58915.peg.1532 or 6666666.58915.peg.1539 or 6666666.58915.peg.1537) and (6666666.58915.peg.1533 or 6666666.58915.peg.1555 or 6666666.58915.peg.1541 or 6666666.58915.peg.1932)).
- Proton [extracellular] + Mn2+ [extracellular] -> Proton [cytosol] + Mn2+ [cytosol]. Manganese transport in via proton symport, encoded by 6666666.58915.peg.1037.
- ATP-energy [cytosol] + Water [cytosol] + Hydrogenphosphate [extracellular] -> ADP [cytosol] + Proton [cytosol] + 2 Hydrogenphosphate [cytosol]. Phosphate transport via ABC system (EC 3.6.3.27), encoded by 6666666.58915.peg.1109 and 6666666.58915.peg.1111 and 6666666.58915.peg.1110 and 6666666.58915.peg.1112.
- ATP-energy [cytosol] + Water [cytosol] + Taurine [extracellular] -> ADP [cytosol] + Proton [cytosol] + Hydrogenphosphate [cytosol] + Taurine [cytosol]. Taurine transport via ABC system (EC 3.6.3.36), encoded by 6666666.58915.peg.142.
- ATP-energy [cytosol] + Water [cytosol] + Thiamin [extracellular] -> ADP [cytosol] + Proton [cytosol] + Hydrogenphosphate [cytosol] + Thiamin [cytosol]. Thiamine transport via ABC system, encoded by (6666666.58915.peg.856 and 6666666.58915.peg.857) or 6666666.58915.peg.1147.
- Proton [extracellular] + L-tryptophan [extracellular] <-> Proton [cytosol] + L-tryptophan [cytosol]. L-tryptophan reversible transport via proton symport, encoded by 6666666.58915.peg.1560.
- D-glucuronate [extracellular] + Proton [extracellular] <-> D-glucuronate [cytosol] + Proton [cytosol]. Glucuronate transport in via proton symport, no gene assigned.
- ATP-energy [cytosol] + Water [cytosol] + Lactose [extracellular] -> ADP [cytosol] + Proton [cytosol] + Lactose [cytosol] + Hydrogenphosphate [cytosol]. Lactose transport via ABC system (import), encoded by 6666666.58915.peg.222.
- ATP-energy [cytosol] + Water [cytosol] + Melibiose [extracellular] -> ADP [cytosol] + Proton [cytosol] + Melibiose [cytosol] + Hydrogenphosphate [cytosol]. Melibiose transport via ABC system (import), no gene assigned.
- L-asparagine [extracellular] + Proton [extracellular] <-> L-asparagine [cytosol] + Proton [cytosol]. L-asparagine reversible transport via proton symport, no gene assigned.
- L-aspartate [extracellular] + Proton [extracellular] <-> L-aspartate [cytosol] + Proton [cytosol]. L-aspartate reversible transport via proton symport, no gene assigned.
- ATP-energy [cytosol] + Cadmium [cytosol] + Water [cytosol] -> ADP [cytosol] + Cadmium [extracellular] + Proton [cytosol] + Hydrogenphosphate [cytosol]. Cadmium transport out via ABC system (EC 3.6.3.3, 3.6.3.46), encoded by 6666666.58915.peg.822 or 6666666.58915.peg.1398 or 6666666.58915.peg.1254.
- Co2+ [cytosol] <-> Co2+ [extracellular]. Cobalt transport in/out via permease (no H+), encoded by 6666666.58915.peg.353.
- ATP-energy [cytosol] + Fe2+ [extracellular] + Water [cytosol] -> ADP [cytosol] + Fe2+ [cytosol] + Proton [cytosol] + Hydrogenphosphate [cytosol]. Iron (II) transport via ABC system, no gene assigned.
- ATP-energy [cytosol] + Fe3+ [extracellular] + Water [cytosol] -> ADP [cytosol] + Fe3+ [cytosol] + Proton [cytosol] + Hydrogenphosphate [cytosol]. Iron (III) transport via ABC system (EC 3.6.3.30), no gene assigned.
- ATP-energy [cytosol] + Glycyl-L-tyrosine [extracellular] + Water [cytosol] -> ADP [cytosol] + Glycyl-L-tyrosine [cytosol] + Proton [cytosol] + Hydrogenphosphate [cytosol]. Glycyl-L-tyrosine transport via ABC system, encoded by (6666666.58915.peg.1236 or 6666666.58915.peg.595 or 6666666.58915.peg.280) or 6666666.58915.peg.953 or 6666666.58915.peg.240.
- Proton [extracellular] + L-isoleucine [extracellular] <-> Proton [cytosol] + L-isoleucine [cytosol]. L-isoleucine reversible transport via proton symport, encoded by 6666666.58915.peg.466.
- Proton [extracellular] + L-leucine [extracellular] <-> Proton [cytosol] + L-leucine [cytosol]. L-leucine reversible transport via proton symport, encoded by 6666666.58915.peg.466.
- ATP-energy [cytosol] + Water [cytosol] + D-Methionine [extracellular] -> ADP [cytosol] + Proton [cytosol] + D-Methionine [cytosol] + Hydrogenphosphate [cytosol]. D-methionine transport via ABC system, encoded by 6666666.58915.peg.735 and 6666666.58915.peg.733.
- ATP-energy [cytosol] + Water [cytosol] + L-Methionine Sulfoxide [extracellular] -> ADP [cytosol] + Proton [cytosol] + L-Methionine Sulfoxide [cytosol] + Hydrogenphosphate [cytosol]. L-methionine S-oxide transport via ABC system, encoded by 6666666.58915.peg.735 and 6666666.58915.peg.733.
- ATP-energy [cytosol] + Water [cytosol] + L-methionine-R-sulfoxide [extracellular] -> ADP [cytosol] + Proton [cytosol] + L-methionine-R-sulfoxide [cytosol] + Hydrogenphosphate [cytosol]. L-methionine R-oxide transport via ABC system, encoded by 6666666.58915.peg.735 and 6666666.58915.peg.733.
- ATP-energy [cytosol] + Water [cytosol] + L-methionine [extracellular] -> ADP [cytosol] + Proton [cytosol] + L-methionine [cytosol] + Hydrogenphosphate [cytosol]. L-methionine transport via ABC system, encoded by 6666666.58915.peg.735 and 6666666.58915.peg.733.
- Proton [extracellular] + L-serine [extracellular] <-> Proton [cytosol] + L-serine [cytosol]. L-serine reversible transport via proton symport, no gene assigned.
- Proton [extracellular] + L-valine [extracellular] <-> Proton [cytosol] + L-valine [cytosol]. L-valine reversible transport via proton symport, encoded by 6666666.58915.peg.466.
- Proton [extracellular] + L-histidine [extracellular] <-> Proton [cytosol] + L-histidine [cytosol]. L-histidine reversible transport via proton symport, no gene assigned.
- Proton [extracellular] + L-threonine [extracellular] <-> Proton [cytosol] + L-threonine [cytosol]. L-threonine reversible transport via proton symport, no gene assigned.
- Proton [extracellular] + L-phenylalanine [extracellular] <-> Proton [cytosol] + L-phenylalanine [cytosol]. L-phenylalanine reversible transport via proton symport, encoded by 6666666.58915.peg.1560.
- Proton [extracellular] + L-tyrosine [extracellular] <-> Proton [cytosol] + L-tyrosine [cytosol]. L-tyrosine reversible transport via proton symport, encoded by 6666666.58915.peg.1560.
- ATP-energy [cytosol] + D-Galactose [extracellular] + Water [cytosol] -> ADP [cytosol] + D-Galactose [cytosol] + Proton [cytosol] + Hydrogenphosphate [cytosol]. D-galactose transport via ABC system (EC 3.6.3.17), no gene assigned.
- L-glutamate [extracellular] + Proton [extracellular] <-> L-glutamate [cytosol] + Proton [cytosol]. L-glutamate transport via proton symport, reversible, no gene assigned.
- ATP-energy [cytosol] + Water [cytosol] + L-isoleucine [extracellular] -> ADP [cytosol] + Proton [cytosol] + L-isoleucine [cytosol] + Hydrogenphosphate [cytosol]. L-isoleucine transport via ABC system, encoded by 6666666.58915.peg.1951 or 6666666.58915.peg.1953 or 6666666.58915.peg.1952 or 6666666.58915.peg.1950.
- ATP-energy [cytosol] + Water [cytosol] + L-leucine [extracellular] -> ADP [cytosol] + Proton [cytosol] + L-leucine [cytosol] + Hydrogenphosphate [cytosol]. L-leucine transport via ABC system, encoded by 6666666.58915.peg.1949 or 6666666.58915.peg.1951 or 6666666.58915.peg.1953 or 6666666.58915.peg.1952 or 6666666.58915.peg.1950.
- ATP-energy [cytosol] + Water [cytosol] + D-ribose [extracellular] -> ADP [cytosol] + Proton [cytosol] + Hydrogenphosphate [cytosol] + D-ribose [cytosol]. D-ribose transport via ABC system (EC 3.6.3.17), encoded by 6666666.58915.peg.67.
- ATP-energy [cytosol] + Water [cytosol] + Thiosulfate(2-) [extracellular] -> ADP [cytosol] + Proton [cytosol] + Hydrogenphosphate [cytosol] + Thiosulfate(2-) [cytosol]. Thiosulfate transport via ABC system (EC 3.6.3.25), encoded by 6666666.58915.peg.1146.
- ATP-energy [cytosol] + Water [cytosol] + L-valine [extracellular] -> ADP [cytosol] + Proton [cytosol] + Hydrogenphosphate [cytosol] + L-valine [cytosol]. L-valine transport via ABC system, encoded by 6666666.58915.peg.1951 or 6666666.58915.peg.1953 or 6666666.58915.peg.1950 or 6666666.58915.peg.1952.
- ATP-energy [cytosol] + Water [cytosol] + Aldehydo-D-xylose [extracellular] -> ADP [cytosol] + Proton [cytosol] + Hydrogenphosphate [cytosol] + Aldehydo-D-xylose [cytosol]. D-xylose transport via ABC system, no gene assigned.
- Folate [extracellular] + Proton [extracellular] <-> Folate [cytosol] + Proton [cytosol]. Folate transport via proton simport, no gene assigned.
- ATP-energy [cytosol] + Gly-Cys [extracellular] + Water [cytosol] -> ADP [cytosol] + Gly-Cys [cytosol] + Proton [cytosol] + Hydrogenphosphate [cytosol]. Gly-Cys ABC transporter, encoded by (6666666.58915.peg.1236 or 6666666.58915.peg.595 or 6666666.58915.peg.280) or 6666666.58915.peg.953 or 6666666.58915.peg.240.
- ATP-energy [cytosol] + Water [cytosol] + Mannotriose (beta-1,4) [extracellular] -> ADP [cytosol] + Proton [cytosol] + Mannotriose (beta-1,4) [cytosol] + Hydrogenphosphate [cytosol]. Mannotriose transport via ABC transporter, no gene assigned.
- R-6-Hydroxywarfarin Glucuronate [extracellular] + Proton [extracellular] -> R-6-Hydroxywarfarin Glucuronate [cytosol] + Proton [cytosol]. Glucuronate transport in via proton symport R-6-Hydroxywarfarin Glucuronate, no gene assigned.
- R-6-Hydroxywarfarin [cytosol] -> R-6-Hydroxywarfarin [extracellular]. Beta-glucuronidase reaction product export R-6-Hydroxywarfarin, no gene assigned.
- R-7-Hydroxy Warfarin Glucuronate [extracellular] + Proton [extracellular] -> R-7-Hydroxy Warfarin Glucuronate [cytosol] + Proton [cytosol]. Glucuronate transport in via proton symport R-7-Hydroxy Warfarin Glucuronate, no gene assigned.
- R-7-Hydroxywarfarin [cytosol] -> R-7-Hydroxywarfarin [extracellular]. Beta-glucuronidase reaction product export R-7-Hydroxywarfarin, no gene assigned.
- R-8-Hydroxywarfarin Glucuronate [extracellular] + Proton [extracellular] -> R-8-Hydroxywarfarin Glucuronate [cytosol] + Proton [cytosol]. Glucuronate transport in via proton symport R-8-Hydroxywarfarin Glucuronate, no gene assigned.
- R-8-Hydroxywarfarin [cytosol] -> R-8-Hydroxywarfarin [extracellular]. Beta-glucuronidase reaction product export R-8-Hydroxywarfarin, no gene assigned.
- Adenosylcobalamin [cytosol] -> Adenosylcobalamin [extracellular]. Release of B12 by SIMPle Diffusion, no gene assigned.
- Adenosylcobalamin [extracellular] -> Adenosylcobalamin [cytosol]. Transport of Adenosylcobalamin into the Intestine, no gene assigned.
- ATP-energy [cytosol] + Cu2+ [extracellular] + Water [cytosol] -> ADP [cytosol] + Cu2+ [cytosol] + Proton [cytosol] + Hydrogenphosphate [cytosol]. Copper transport via ABC system (EC 3.6.3.4), encoded by 6666666.58915.peg.822 or 6666666.58915.peg.1398 or 6666666.58915.peg.1254.
- ATP-energy [cytosol] + Cu2+ [cytosol] + Water [cytosol] -> ADP [cytosol] + Cu2+ [extracellular] + Proton [cytosol] + Hydrogenphosphate [cytosol]. Copper export via ATPase (EC 3.6.3, 3.6.3.4), encoded by 6666666.58915.peg.822 or 6666666.58915.peg.1398 or 6666666.58915.peg.1254.
- ATP-energy [cytosol] + Water [cytosol] + Magnesium (Mg2+) [extracellular] -> ADP [cytosol] + Proton [cytosol] + Magnesium (Mg2+) [cytosol] + Hydrogenphosphate [cytosol]. Magnesium transport via ABC system (EC 3.6.3.2), no gene assigned.
- Magnesium (Mg2+) [cytosol] <-> Magnesium (Mg2+) [extracellular]. Magnesium transport in/out via permease (no H+), encoded by 6666666.58915.peg.353.
- Proton [extracellular] + Sulfate [extracellular] <-> Proton [cytosol] + Sulfate [cytosol]. Sulfate transport in via proton symport, no gene assigned.
- ATP-energy [cytosol] + Water [cytosol] + Sulfate [cytosol] -> ADP [cytosol] + Proton [cytosol] + Hydrogenphosphate [cytosol] + Sulfate [extracellular]. Active Transport, encoded by 6666666.58915.peg.1146.
- ATP-energy [cytosol] + Water [cytosol] + Zinc [extracellular] -> ADP [cytosol] + Proton [cytosol] + Hydrogenphosphate [cytosol] + Zinc [cytosol]. Zinc transport via ABC system (EC 3.6.3.5), encoded by 6666666.58915.peg.783 and (6666666.58915.peg.921 or 6666666.58915.peg.782) and 6666666.58915.peg.784.
- Proton [extracellular] + Potassium [extracellular] + Zinc [cytosol] <-> Proton [cytosol] + Potassium [cytosol] + Zinc [extracellular]. Zinc (II) Ion Transport (Antiport), encoded by 6666666.58915.peg.193.

Genes: 6666666.58915.peg.1256, 6666666.58915.peg.1817, 6666666.58915.peg.1919, 6666666.58915.peg.1918, 6666666.58915.peg.1917, 6666666.58915.peg.1556, 6666666.58915.peg.1534, 6666666.58915.peg.1553, 6666666.58915.peg.1532, 6666666.58915.peg.1539, 6666666.58915.peg.1537, 6666666.58915.peg.1533, 6666666.58915.peg.1555, 6666666.58915.peg.1541, 6666666.58915.peg.1932, 6666666.58915.peg.1513, 6666666.58915.peg.1931, 6666666.58915.peg.1933, 6666666.58915.peg.222, 6666666.58915.peg.1037, 6666666.58915.peg.1109, 6666666.58915.peg.1111, 6666666.58915.peg.1110, 6666666.58915.peg.1112, 6666666.58915.peg.142, 6666666.58915.peg.856, 6666666.58915.peg.857, 6666666.58915.peg.1147, 6666666.58915.peg.1560, 6666666.58915.peg.822, 6666666.58915.peg.1398, 6666666.58915.peg.1254, 6666666.58915.peg.353, 6666666.58915.peg.1236, 6666666.58915.peg.595, 6666666.58915.peg.280, 6666666.58915.peg.953, 6666666.58915.peg.240, 6666666.58915.peg.466, 6666666.58915.peg.735, 6666666.58915.peg.733, 6666666.58915.peg.783, 6666666.58915.peg.921, 6666666.58915.peg.782, 6666666.58915.peg.784, 6666666.58915.peg.1951, 6666666.58915.peg.1953, 6666666.58915.peg.1952, 6666666.58915.peg.1950, 6666666.58915.peg.1949, 6666666.58915.peg.67, 6666666.58915.peg.1146, 6666666.58915.peg.1048, 6666666.58915.peg.193